A KEGG organism pathway
Organism: Pseudalkalibacillus nanhaiensis (Prokaryotes > Bacteria > Bacilli > Pseudalkalibacillus)
The steps and any description are KEGG's general ones. This genome's genes are matched to them by orthology.
Only part of this genome's gene assignments is listed here.

[Reactions]
* Sulfate => Adenylyl sulfate. ATP + Sulfate <=> Diphosphate + Adenylyl sulfate (R00529, EC 2.7.7.4). Catalysed by sulfate adenylyltransferase: sat (V1497_07200).
* Adenylyl sulfate => 3'-Phosphoadenylyl sulfate. ATP + Adenylyl sulfate <=> ADP + 3'-Phosphoadenylyl sulfate (R00509, EC 2.7.1.25). Catalysed by adenylylsulfate kinase: cysC (V1497_07210).
* Hydrogen sulfide => L-Cysteine. O-Acetyl-L-serine + Hydrogen sulfide <=> L-Cysteine + Acetate (R00897, EC 2.5.1.47). Catalysed by cysteine synthase: cysK (V1497_00465), cysK (V1497_14355).

Name of this pathway: Sulfur cycle - Pseudalkalibacillus nanhaiensis
KEGG pathway pnh01320
Class: Pathway map

[Modules complete in this genome]
* Cysteine biosynthesis, serine => cysteine (M00021)
